EMBL GEMs Serratia fonticola DSM 4576: Glyoxylate and dicarboxylate metabolism
Organism: Serratia fonticola DSM 4576
3 reactions and 5 genes.
The model file names no subsystems; reactions are grouped by the subsystem or pathway that their identifiers have in BiGG, VMH, KEGG or MetaCyc, so a group may be only a fragment of its pathway.

1. Glycolate oxidase (GLYCTO1), EC 1.1.3.15
   Glycolate + O2 => Glyoxylate + Hydrogen peroxide  (cytosol)
   Genes: ydiJ [WP_024486173_1]

2. Glyoxylate oxidase (GLXO1)
   Glyoxylate + H2O + NAD+ => 2 H+ + NADH + Oxalate  (cytosol)
   Genes: exaC [WP_024483262_1] or WN53_RS02565 [WP_024484381_1] or WN53_RS01520 [WP_024484852_1]

3. Glycine oxidase (GLYO1), EC 1.4.3.19, 1.4.3.3
   Glycine + H2O + O2 => Glyoxylate + Hydrogen peroxide + Ammonium  (cytosol)
   Genes: WN53_RS20945 [WP_024487115_1]